KBase model GCF_000318015.1, a genome-scale metabolic model of Bordetella bronchiseptica 253: subsystems with one or two reactions
The model file names no subsystems; reactions are grouped by the subsystem or pathway that their identifiers have in BiGG, VMH, KEGG or MetaCyc, so a group may be only a fragment of its pathway.

- H2O + Isochorismate => Pyruvate + 2,3-Dihydroxy-2,3-dihydrobenzoate in the cytosol. Isochorismate pyruvate-hydrolase (EC 3.3.2.1), encoded by BN112_4385 and BN112_0305.
Subsystem: Biosynthesis of siderophore group nonribosomal peptides

- H2O + ATP + GTP + Sulfate <=> Phosphate + PPi + GDP + H+ + APS in the cytosol. Sulfate adenyltransferase, encoded by BN112_1251 and BN112_1252.
Subsystem: Cysteine Metabolism

- Glycerol-3-phosphate + Ubiquinone-8 => Glycerone-phosphate + Ubiquinol-8 in the cytosol. sn-glycerol 3-phosphate:ubiquinone-8 oxidoreductase (EC 1.1.5.3, 1.1.99.5), encoded by BN112_0862.
- Glycerol-3-phosphate + 2-Demethylmenaquinone 8 => Glycerone-phosphate + 2-Demethylmenaquinol 8 in the cytosol. anaerobic glycerol-3-phosphate dehydrogenase (EC 1.1.5.3, 1.1.99.5), encoded by BN112_0862.
Subsystem: glycerol-3-phosphate to cytochrome bo oxidase electron transfer

- D-Arabinose5-phosphate <=> D-Ribulose5-phosphate in the cytosol. D-arabinose-5-phosphate aldose-ketose-isomerase (EC 5.3.1.13), encoded by BN112_3921.
Subsystem: superpathway of (Kdo)2-lipid A biosynthesis

- H2O + PPi => 2 Phosphate + H+ in the cytosol. diphosphate phosphohydrolase (EC 3.6.1.1), encoded by BN112_1428.
Subsystem: (aminomethyl)phosphonate degradation

- 3 H+ + kdo2-lipid a + ADP-L-glycero-D-manno-heptose <=> ADP + heptosyl-kdo2-lipidA in the cytosol. heptosyltransferase I (LPS core synthesis) (EC 2.4.-.-), encoded by BN112_3255.
- ADP-L-glycero-D-manno-heptose + heptosyl-kdo2-lipidA <=> ADP + heptosyl-heptosyl-kdo2-lipidA in the cytosol. heptosyltransferase II (LPS core synthesis) (EC 2.-.-.-), encoded by BN112_1194.
Subsystem: Lipid A-core biosynthesis (E. coli K-12)

- NADH + O2 + 2 H+ + 1-Hydroxy-2-naphthoate => H2O + NAD + CO2 + 1,2-Naphthalenediol in the cytosol. 1-hydroxy-2-naphthoate,NADH:oxygen oxidoreductase (2-hydroxylating, decarboxylating) (EC 1.14.13.1, 1.14.13.135), encoded by BN112_0581 and BN112_1737.
Subsystem: Polycyclic aromatic hydrocarbon degradation

- H2O [cytosol] => H2O [extracellular space]. H2Ot5, no gene assigned.
- L-Lysine [cytosol] + H+ [extracellular space] <=> L-Lysine [extracellular space] + H+ [cytosol]. L-lysine transport out via proton antiport reversible, encoded by BN112_3182 and BN112_4152.
Subsystem: Transport, Vacuolar

- H2O + Inositol 1-phosphate => Phosphate + L-Inositol in the cytosol. 1D-myo-Inositol 1-phosphate phosphohydrolase (EC 3.1.3.25), encoded by BN112_4241 and BN112_1786.
- H2O + Inositol 4-phosphate => Phosphate + L-Inositol in the cytosol. 1D-myo-Inositol 4-phosphate phosphohydrolase (EC 3.1.3.25), encoded by BN112_4241 and BN112_1786.
Subsystem: Inositol phosphate metabolism

- S-Dihydroorotate + Menaquinone 8 => Orotate + Menaquinol 8 in the cytosol. dihydroorotic acid (menaquinone-8) (EC 1.3.3.1), encoded by BN112_4428.
Subsystem: Purine and Pyrimidine Biosynthesis

- L-Glutamate + L-3-Cyanoalanine <=> H2O + gamma-Glutamyl-beta-cyanoalanine in the cytosol. (5-Glutamyl)-peptide:amino-acid 5-glutamyltransferase (EC 2.3.2.2), encoded by BN112_0333 and BN112_4172 and BN112_4192 and BN112_2465 and BN112_4439 and BN112_1858 and BN112_4353.
Subsystem: Cyanoamino acid metabolism

- H2O + Phosphonoacetaldehyde => Phosphate + H+ + Acetaldehyde in the cytosol. 2-Phosphonoacetaldehyde phosphonohydrolase (EC 3.11.1.1), encoded by BN112_1614.
Subsystem: Phosphonate and phosphinate metabolism

- NADH + FMN + 2 H+ => NAD + FMNH2 in the cytosol. FMNH2:NAD+ oxidoreductase (EC 1.5.1.-, 1.5.1.29, 1.5.1.39), encoded by BN112_2797.
Subsystem: Butirosin and neomycin biosynthesis

- Muconolactone <=> H+ + cis,cis-Muconate in the cytosol. 2,5-Dihydro-5-oxofuran-2-acetate lyase (decyclizing) (EC 5.5.1.1), encoded by BN112_0499.
- Muconolactone <=> 3-oxoadipate-enol-lactone in the cytosol. 5-oxo-2,5-dihydrofuran-2-acetate delta3-delat2-isomerase (EC 5.3.3.4), encoded by BN112_3001.
Subsystem: catechol degradation to beta-ketoadipate

- Isopentenyldiphosphate + all-trans-Hexaprenyl diphosphate => PPi + H+ + all-trans-Heptaprenyl diphosphate in the cytosol. trans-hexaprenyltranstransferase (EC 2.5.1.-, 2.5.1.30), encoded by BN112_3101.
Subsystem: Teichoic acid biosynthesis

- Glycerol-3-phosphate + strcoa => CoA + 1-octadecanoyl-sn-glycerol 3-phosphate in the cytosol. acyl-CoA:sn-glycerol-3-phosphate 1-O-acyltransferase (EC 2.3.1.15), encoded by BN112_4656 and BN112_0823.
Subsystem: superpathway of phospholipid biosynthesis I (bacteria)

- Sedoheptulose 1,7-bisphosphate <=> Glycerone-phosphate + D-Erythrose4-phosphate in the cytosol. Sedoheptulose 1,7-bisphosphate D-glyceraldehyde-3-phosphate-lyase (EC 4.1.2.-, 4.1.2.13), encoded by BN112_2051.
- D-fructose-6-phosphate + Glyceraldehyde3-phosphate <=> D-Xylulose5-phosphate + D-Erythrose4-phosphate in the cytosol. D-Fructose 6-phosphate:D-glyceraldehyde-3-phosphate glycolaldehyde transferase (EC 2.2.1.1), encoded by BN112_2079.
Subsystem: Carbon fixation in photosynthetic organisms

- ATP + NH3 + Undecaprenyl-diphospho-N-acetylmuramoyl-(N-acetylglucosamine)-L-alanyl-D-glutamyl-L-lysyl-D-alanyl-D-alanine => ADP + Phosphate + H+ + Undecaprenyl-diphospho-N-acetylmuramoyl-(N-acetylglucosamine)-L-alanyl-D-glutaminyl-L-lysyl-D-alanyl-D-alanine in the cytosol. Undecaprenyl-diphospho-N-acetylmuramoyl-(N-acetylglucosamine)- (EC 6.3.1.2), encoded by BN112_0756.
Subsystem: Peptidoglycan Metabolism

- 2 H+ + 2 O2- => O2 + H2O2 in the cytosol. Superoxide:superoxide oxidoreductase (EC 1.15.1.1), encoded by BN112_2590 or BN112_1504 or BN112_1160.
Subsystem: superoxide radicals degradation

- H2O + GTP => Formate + H+ + 7,8-Dihydroneopterin 3'-triphosphate in the cytosol. GTP 7,8-8,9-dihydrolase (EC 3.5.4.16), encoded by BN112_1602.
- 1-4-Dihydroxy-2-naphthoate + Farnesylfarnesylgeraniol => CO2 + PPi + 2-Demethylmenaquinol 8 in the cytosol. 1,4-dihydroxy-2-naphthoate octaprenyltransferase (EC 2.5.1.74), no gene assigned.
Subsystem: superpathway of chorismate metabolism

- H2O + Choline sulfate => Sulfate + H+ + Choline in the cytosol. Choline sulfate sulfohydrolase (EC 3.1.6.6), encoded by BN112_4102 and BN112_2937.
Subsystem: choline-O-sulfate degradation

- UDP-glucose <=> UDP-galactose in the cytosol. UDPglucose 4-epimerase (EC 5.1.3.2), encoded by BN112_3290 and BN112_2565 and BN112_4444.
Subsystem: Galactose metabolism

- Fumarate + Menaquinol 8 <=> Succinate + Menaquinone 8 in the cytosol. fumarate reductase (EC 1.3.99.1), encoded by BN112_4736 or (BN112_2112 and BN112_4735 and BN112_0866 and BN112_4734) or (BN112_4736 and BN112_4737).
- Fumarate + 2-Demethylmenaquinol 8 <=> Succinate + 2-Demethylmenaquinone 8 in the cytosol. fumarate reductase (EC 1.3.99.1), encoded by BN112_4736 or (BN112_2112 and BN112_4735 and BN112_0866 and BN112_4734) or (BN112_4737 and BN112_4736).
Subsystem: Citric Acid Cycle

- NADH + O2 + 2 H+ + SALC => H2O + NAD + CO2 + Catechol in the cytosol. salicylate,NADH:oxygen oxidoreductase (1-hydroxylating, decarboxylating) (EC 1.14.13.1), encoded by BN112_0581 and BN112_1737.
Subsystem: Dioxin degradation

- NADH [cytosol] + 4.5 H+ [cytosol] + Ubiquinone-8 [cytosol] <=> NAD [cytosol] + 3.5 H+ [extracellular space] + Ubiquinol-8 [cytosol]. NADH dehydrogenase (ubiquinone-8 & 3.5 protons) (EC 1.6.5.3), encoded by BN112_4574 and BN112_4579 and BN112_4583 and BN112_4578 and BN112_4577 and BN112_4581 and BN112_4582 and BN112_4575 and BN112_4586 and BN112_4585 and BN112_4576 and BN112_4587 and BN112_4580 and BN112_4584.
Subsystem: Oxidoreduction of electron transfer metabolites

- Isopentenyldiphosphate + Farnesyldiphosphate => PPi + H+ + trans,trans,cis-Geranylgeranyl diphosphate in the cytosol. Farnesyl diphosphate:Isopentenyl diphosphate farnesyl cistransferase (EC 2.5.1.-), encoded by BN112_0425.
Subsystem: rubber biosynthesis

- H2O + FAD + H+ + D-Alanine <=> NH3 + Pyruvate + FADH2 in the cytosol. D-Amino acid dehydrogenase (EC 1.4.99.1), encoded by BN112_0851 and BN112_4231 and BN112_1011 and BN112_0580 and BN112_4170.
Subsystem: Alanine and Aspartate Metabolism

- D-fructose-1-phosphate <=> Glycerone-phosphate + D-Glyceraldehyde in the cytosol. D-Fructose 1-phosphate D-glyceraldehyde-3-phosphate-lyase (EC 4.1.2.13), encoded by BN112_2051.
- D-mannose-6-phosphate <=> D-Mannose1-phosphate in the cytosol. D-Mannose 6-phosphate 1,6-phosphomutase (EC 5.4.2.8), encoded by BN112_2557 and BN112_1715.
Subsystem: Fructose and mannose metabolism

- ATP + L-Alanine + UDP-MurNAc => ADP + Phosphate + H+ + UDP-N-acetylmuramoyl-L-alanine in the cytosol. UDP-N-acetylmuramate:L-alanine ligase (ADP-forming) (EC 6.3.2.8), encoded by BN112_4218.
- ATP + D-Glutamate + UDP-N-acetylmuramoyl-L-alanine => ADP + Phosphate + H+ + UDP-N-acetylmuramoyl-L-alanyl-D-glutamate in the cytosol. UDP-N-acetylmuramoyl-L-alanine:D-glutamate ligase(ADP-forming) (EC 6.3.2.9), encoded by BN112_4215.
Subsystem: D-Glutamine and D-glutamate metabolism

- ADP [cytosol] + Phosphate [cytosol] + 4 H+ [extracellular space] <=> H2O [cytosol] + ATP [cytosol] + 3 H+ [cytosol]. F(1)-ATPase (EC 3.6.3.14, 7.1.2.2), encoded by BN112_3819 and BN112_3815 and BN112_3816 and BN112_3817 and BN112_3811 and BN112_3818.
Subsystem: ATP biosynthesis

- S-Adenosyl-L-methionine + UroporphyrinogenIII <=> S-Adenosyl-homocysteine + H+ + Precorrin 1 in the cytosol. S-adenosyl-L-methionine:uroporphyrinogen-III C-methyltransferase (EC 2.1.1.107), encoded by BN112_2092.
- S-Adenosyl-L-methionine + Precorrin 1 <=> S-Adenosyl-homocysteine + Precorrin 2 in the cytosol. S-adenosyl-L-methionine:precorrin-1 C-methyltransferase (EC 2.1.1.107), encoded by BN112_2092.
Subsystem: adenosylcobalamin biosynthesis II (aerobic)

- NAD + D-Malate => NADH + CO2 + Pyruvate in the cytosol. (R)-Malate:NAD+ oxidoreductase (decarboxylating) (EC 1.1.1.83), encoded by BN112_3883 and BN112_1629.
- ATP + CoA + Acetoacetate => PPi + AMP + H+ + Acetoacetyl-CoA in the cytosol. Acetoacetate:CoA ligase (AMP-forming) (EC 6.2.1.16), encoded by BN112_1726 and BN112_2874 and BN112_3184 and BN112_2957 and BN112_2778 and BN112_4366 and BN112_2832 and BN112_2441 and BN112_1162 and BN112_2856 and BN112_0118 and BN112_2325 and BN112_4240 and BN112_3071 and BN112_2286 and BN112_4814 and BN112_4166 and BN112_3722.
Subsystem: Butanoate metabolism

- D-Lactate + Ubiquinone-8 => Pyruvate + Ubiquinol-8 in the cytosol. D-lactate dehydrogenase (EC 1.1.-.-, 1.1.2.4, 1.1.5.-), encoded by BN112_3635.
Subsystem: superpathway of methylglyoxal degradation

- NADH + H+ + Ubiquinone-8 => NAD + Ubiquinol-8 in the cytosol. dihydronicotinamide adenine dinucleotide-coenzyme Q reductase (EC 1.6.5.2, 1.6.5.3, 1.6.5.9), encoded by BN112_2485.
- Succinate + Ubiquinone-8 <=> Fumarate + Ubiquinol-8 in the cytosol. fumarate reductase complex (i.e. FRD, involved in anaerobic respiration, repressed in aerobic respiration) (EC 1.3.5.1, 1.3.99.1), encoded by BN112_4736 or (BN112_2112 and BN112_4735 and BN112_0866 and BN112_4734) or (BN112_4736 and BN112_4737).
Subsystem: aerobic respiration I (cytochrome c)

- 5-Dehydro-4-deoxy-D-glucarate <=> Pyruvate + Tartronate semialdehyde in the cytosol. 5-Dehydro-4-deoxy-D-glucarate tartronate-semialdehyde-lyase (EC 4.1.2.20), encoded by BN112_1928 and BN112_1516.
- Pyruvate + Tartronate semialdehyde <=> 2-Dehydro-3-deoxy-D-glucarate in the cytosol. rxn02346 (EC 4.1.2.20), encoded by BN112_1928 and BN112_1516.
Subsystem: Ascorbate and aldarate metabolism

- Isopentenyldiphosphate + Geranylgeranyl diphosphate => PPi + H+ + pendp in the cytosol. geranylgeranyl-diphosphate:isopentenyl-diphosphate transtransferase (EC 2.5.1.81), encoded by BN112_3101.
Subsystem: ophiobolin F biosynthesis

- UDP-N-acetylglucosamine + Undecaprenylphosphate <=> UMP + Undecaprenyl diphospho N-acetyl-glucosamine in the cytosol. UDP-N-acetyl-D-glucosamine:undecaprenyl-phosphate N-acetyl-D-glucosamine phosphotransferase (EC 2.7.8.33), encoded by BN112_2567.
Subsystem: enterobacterial common antigen biosynthesis

- Isopentenyldiphosphate + pendp => PPi + H+ + all-trans-Hexaprenyl diphosphate in the cytosol. PPTT (EC 2.5.1.-, 2.5.1.33), encoded by BN112_3101.
Subsystem: Quinone Biosynthesis

- H2O + ATP + Selenide <=> Phosphate + AMP + 2 H+ + Selenophosphate in the cytosol. ATP:selenide, water phosphotransferase (EC 2.7.9.3), encoded by BN112_3684.
Subsystem: Selenocompound metabolism

- ATP + CoA + ocdca => PPi + AMP + H+ + strcoa in the cytosol. acyl-coenzyme A ligase (EC 6.2.1.3), encoded by BN112_1726 and BN112_2874 and BN112_3184 and BN112_2957 and BN112_2778 and BN112_4366 and BN112_0118 and BN112_2832 and BN112_1162 and BN112_2856 and BN112_2441 and BN112_4240 and BN112_2325 and BN112_3071 and BN112_2286 and BN112_4814 and BN112_4166 and BN112_3722.
- ATP + CoA + Myristic acid => PPi + AMP + H+ + Myristoyl-CoA in the cytosol. acyl-coenzyme A ligase (EC 6.2.1.3), encoded by BN112_1726 and BN112_2874 and BN112_3184 and BN112_2957 and BN112_2778 and BN112_4366 and BN112_2832 and BN112_0118 and BN112_1162 and BN112_2856 and BN112_2325 and BN112_4240 and BN112_3071 and BN112_2286 and BN112_4814 and BN112_4166 and BN112_3722 and BN112_2441.
Subsystem: long-chain fatty acid activation

- FADH2 + Methacrylyl-CoA => FAD + H+ + Isobutyryl-CoA in the cytosol. isobutyryl-CoA dehydrogenase (EC 1.3.8.-), encoded by BN112_0446 or (BN112_3712 and BN112_3706 and BN112_2258 and BN112_3721 and BN112_0933 and BN112_2779).
Subsystem: L-valine degradation I

- NAD + 3-Hydroxyisobutyrate <=> NADH + H+ + 3-Oxo-2-methylpropanoate in the cytosol. 3-Hydroxy-2-methylpropanoate:NAD+ oxidoreductase (EC 1.1.1.31), encoded by (BN112_4333 and BN112_2469 and BN112_0448 and BN112_3049) or (BN112_0263 and BN112_1186 and BN112_3840 and BN112_1512 and BN112_1721 and BN112_0576 and BN112_1723).
Subsystem: Valine, leucine, and isoleucine metabolism

- Fumarate + FADH2 => FAD + Succinate + H+ in the cytosol. Succinate:(acceptor) oxidoreductase (EC 1.3.99.1), encoded by BN112_4734 or BN112_4735 or (BN112_4737 and BN112_4736) or (BN112_2112 and BN112_0866).
Subsystem: Carbon fixation pathways in prokaryotes

- NAD + CoA + 2-Oxoglutarate <=> NADH + CO2 + Succinyl-CoA in the cytosol. 2-Oxoglutarate dehydrogenase complex (EC 1.2.1.M9, 1.2.4.2, 1.8.1.4), encoded by BN112_4747 or BN112_4749 or BN112_4748.
Subsystem: superpathway of cytosolic glycolysis (plants), pyruvate dehydrogenase and TCA cycle

- H+ [extracellular space] + K+ [cytosol] <=> H+ [cytosol] + K+ [extracellular space]. potassium transport out via proton antiport (EC 2.A.37.-.-), encoded by BN112_3150 or BN112_3151.
Subsystem: Channel-type facilitator

- H+ + Tartrate => CO2 + Glycerate in the cytosol. (R,R)-tartrate carboxy-lyase (D-glycerate-forming) (EC 4.1.1.73), encoded by BN112_3883 and BN112_1629.
Subsystem: Carbohydrates and related molecules

- AMP + Triphosphate <=> ADP + PPi in the cytosol. adenylate kinase (Inorganic triphosphate), encoded by BN112_1511.
Subsystem: Nucleotide Metabolism

- Arsenite [cytosol] <=> Arsenite [extracellular space]. arsenite transporter via uniport, encoded by BN112_2263.
Subsystem: arsenic detoxification (mammals)

- S-Dihydroorotate + Ubiquinone-8 => Orotate + Ubiquinol-8 in the cytosol. (S)-dihydroorotate:quinone oxidoreductase (EC 1.3.3.1, 1.3.5.2), encoded by BN112_4428.
Subsystem: superpathway of histidine, purine, and pyrimidine biosynthesis

- K+ [extracellular space] <=> K+ [cytosol]. Potassium uptake (EC 1.A.1.-.-), encoded by BN112_1656.
Subsystem: Transport, Outer Membrane Porin

- NADP + H+ + Reducedferredoxin <=> NADPH + Oxidizedferredoxin in the cytosol. Ferredoxin:NADP+ oxidoreductase (EC 1.18.1.2), encoded by BN112_0747 and BN112_4633.
Subsystem: Respiration

- ATP + Formate + GAR => ADP + Phosphate + H+ + N-Formyl-GAR in the cytosol. glycinamide ribonucleotide transformylase (EC 2.1.2.-), encoded by BN112_3922.
Subsystem: superpathway of purine nucleotides de novo biosynthesis II

- ATP + CoA + Propionate <=> PPi + AMP + H+ + Propionyl-CoA in the cytosol. Propanoate:CoA ligase (AMP-forming) (EC 6.2.1.1, 6.2.1.17), encoded by BN112_4687.
Subsystem: beta-alanine biosynthesis II

- ATP + CoA + octadecenoate => PPi + AMP + Octadecenoyl-CoA in the cytosol. fatty-acid--CoA ligase (octadecenoate), encoded by BN112_1726 and BN112_2874 and BN112_3184 and BN112_2957 and BN112_2778 and BN112_4366 and BN112_2832 and BN112_0118 and BN112_1162 and BN112_2856 and BN112_2325 and BN112_4240 and BN112_3071 and BN112_2286 and BN112_4814 and BN112_4166 and BN112_3722 and BN112_2441.
Subsystem: Fatty acid activation

- 15 NADPH + Acetyl-CoA + 22 H+ + 8 Malonyl-CoA => 7 H2O + 15 NADP + 9 CoA + 8 CO2 + octadecenoate in the cytosol. b-ketoacyl synthetase (n-C18:1), no gene assigned.
Subsystem: Fatty acid synthesis

- 12 NADPH + Acetyl-CoA + 17 H+ + 6 Malonyl-CoA => 5 H2O + 12 NADP + 7 CoA + 6 CO2 + Myristic acid in the cytosol. b-ketoacyl synthetase (n-C14:0), no gene assigned.
Subsystem: Lipids

- NADPH + NH3 + 2 H+ + tetrahydrodipicolinate => NADP + meso-2,6-Diaminopimelate in the cytosol. diaminopimelate dehydrogenase, no gene assigned.
Subsystem: Threonine and Lysine Metabolism

- Pyruvate + L-Aspartate4-semialdehyde => 2 H2O + H+ + Dihydrodipicolinate in the cytosol. L-Aspartate-4-semialdehyde hydro-lyase (adding pyruvate and cyclizing) (EC 4.2.1.52), no gene assigned.
Subsystem: L-lysine biosynthesis I